Bacillus_cereus_03BB108_SEED_model (yw595/SEED): Transport (part 1 of 2)
Organism: Bacillus cereus 03BB108
153 reactions and 246 genes.
The model file names no subsystems; reactions are grouped by the subsystem or pathway that their identifiers have in BiGG, VMH, KEGG or MetaCyc, so a group may be only a fragment of its pathway.

- NH3 [extracellular] ⇌ NH3 [cytosol]. Ammonia transport via diffusion, encoded by peg.1902.
- H2O [cytosol] + ATP [cytosol] + met-L-ala-L [extracellular] → ADP [cytosol] + Phosphate [cytosol] + H+ [cytosol] + met-L-ala-L [cytosol]. Dipeptide transport via ABC system (met-ala) (EC 3.A.1.5.-), encoded by (peg.1649 and peg.1650 and peg.1651 and peg.1652 and peg.1653 and peg.4574 and peg.4756 and peg.4757 and peg.4758 and peg.4759 and peg.4760) or (peg.2605 and peg.4373 and peg.4374) or (peg.3829 and peg.3830 and peg.3831 and peg.3834 and peg.688 and peg.689) or (peg.1928 and peg.1929 and peg.1930 and peg.1931 and peg.1932 and peg.1934) or (peg.3832 and peg.3833) or (peg.2016 and peg.2017 and peg.2018 and peg.3788 and peg.3790 and peg.3791 and peg.3792 and peg.3798 and peg.3799 and peg.4539 and peg.4540 and peg.6025) or (peg.3789) or (peg.2564) or (peg.3733) or (peg.1160) or (peg.1193).
- H2O [cytosol] + ATP [cytosol] + L-Glutamine [extracellular] → ADP [cytosol] + Phosphate [cytosol] + L-Glutamine [cytosol] + H+ [cytosol]. L-Glutamine-ABC transport (EC 3.6.3.21, 7.4.2.1), encoded by (peg.2850 and peg.4776 and peg.4879) or (peg.2850 and peg.4879).
- L-Glutamine [extracellular] + Na+_Na [extracellular] ⇌ L-Glutamine [cytosol] + Na+_Na [cytosol]. Na+ Glutamine symporter, encoded by peg.196.
- Phosphate [extracellular] + 3 Na+_Na [extracellular] ⇌ Phosphate [cytosol] + 3 Na+_Na [cytosol]. PIt8 (EC 2.A.58.-.-), encoded by peg.4359.
- L-Glutamate [extracellular] + Na+_Na [extracellular] ⇌ L-Glutamate [cytosol] + Na+_Na [cytosol]. GLUt4i, encoded by (peg.3252) or (peg.2630) or (peg.4961).
- L-Glutamate [extracellular] + H+ [extracellular] ⇌ L-Glutamate [cytosol] + H+ [cytosol]. GLUt2, encoded by (peg.2630) or (peg.4961).
- PAN [extracellular] + Na+_Na [extracellular] ⇌ PAN [cytosol] + Na+_Na [cytosol]. Pantothenate sodium symporter, encoded by (peg.5299) or (peg.1983).
- L-Alanine [extracellular] + Na+_Na [extracellular] ⇌ L-Alanine [cytosol] + Na+_Na [cytosol]. Sodium-alaninie symporter, encoded by (peg.1142) or (peg.5162) or (peg.4778).
- 2 H+ [extracellular] + L-Malate [extracellular] + L-Lactate [cytosol] + Na+_Na [cytosol] ⇌ 2 H+ [cytosol] + L-Malate [cytosol] + L-Lactate [extracellular] + Na+_Na [extracellular]. malate-H+/Na+-lactate antiporter, encoded by peg.4449.
- L-Malate [extracellular] + Na+_Na [extracellular] ⇌ L-Malate [cytosol] + Na+_Na [cytosol]. Na+/malate symporter, encoded by peg.4449.
- H+ [extracellular] + L-Malate [extracellular] ⇌ H+ [cytosol] + L-Malate [cytosol]. L-malate transport in via proton symport (EC 2.A.56.-.-), encoded by peg.2019.
- H+ [cytosol] + L-Malate [cytosol] + D-Lactate [extracellular] + Na+_Na [extracellular] ⇌ H+ [extracellular] + L-Malate [extracellular] + D-Lactate [cytosol] + Na+_Na [cytosol]. Na+ lactate / malate H+ antiporter, encoded by peg.4449.
- H+ [cytosol] + Na+_Na [extracellular] ⇌ H+ [extracellular] + Na+_Na [cytosol]. Proton sodium antiport, encoded by (peg.2294) or (peg.2820 and peg.5165) or (peg.1376 and peg.2820) or (peg.2660 and peg.5165) or (peg.1376 and peg.2660) or (peg.4392).
- L-Proline [extracellular] + Na+_Na [extracellular] ⇌ L-Proline [cytosol] + Na+_Na [cytosol]. Na+:proline symport, encoded by peg.2083.
- L-Proline [extracellular] ⇌ L-Proline [cytosol]. EX_pro_L_e, encoded by peg.72.
- H+ [extracellular] + L-Proline [extracellular] ⇌ H+ [cytosol] + L-Proline [cytosol]. L-proline transport in via proton symport, encoded by peg.72.
- H+ [extracellular] + L-Lactate [extracellular] ⇌ H+ [cytosol] + L-Lactate [cytosol]. L-lactate reversible transport via proton symport, encoded by (peg.5309) or (peg.4480) or (peg.3237).
- H2O [cytosol] + ATP [cytosol] + L-Valine [extracellular] → ADP [cytosol] + Phosphate [cytosol] + H+ [cytosol] + L-Valine [cytosol]. L-Valine-ABC transport (EC 3.6.3.22), encoded by peg.4669 and peg.4670 and peg.4671 and peg.4672 and peg.4673.
- H+ [extracellular] + L-Valine [extracellular] ⇌ H+ [cytosol] + L-Valine [cytosol]. L-valine transport in via proton symport, encoded by (peg.2286 and peg.4647) or (peg.3712) or (peg.5361) or (peg.4376) or (peg.4724).
- H2O [cytosol] + ATP [cytosol] + Ala-Leu [extracellular] → ADP [cytosol] + Phosphate [cytosol] + H+ [cytosol] + Ala-Leu [cytosol]. Dipeptide transport via ABC system (ala-leu) (EC 3.6.3.23, 3.A.1.5.-), encoded by (peg.1649 and peg.1650 and peg.1651 and peg.1652 and peg.1653 and peg.4574 and peg.4756 and peg.4757 and peg.4758 and peg.4759 and peg.4760) or (peg.2605 and peg.4373 and peg.4374) or (peg.3829 and peg.3830 and peg.3831 and peg.3834 and peg.688 and peg.689) or (peg.1928 and peg.1929 and peg.1930 and peg.1931 and peg.1932 and peg.1934) or (peg.3832 and peg.3833) or (peg.2016 and peg.2017 and peg.2018 and peg.3788 and peg.3790 and peg.3791 and peg.3792 and peg.3798 and peg.3799 and peg.4539 and peg.4540 and peg.6025) or (peg.3789) or (peg.2564) or (peg.3733) or (peg.1160) or (peg.1193).
- H2O [cytosol] + ATP [cytosol] + Thyminose [extracellular] → ADP [cytosol] + Phosphate [cytosol] + H+ [cytosol] + Thyminose [cytosol]. Deoxyribose transport via ABC system (EC 3.6.3.17), encoded by peg.4701 and peg.4702 and peg.4703 and peg.4704.
- H2O [cytosol] + ATP [cytosol] + BET [extracellular] → ADP [cytosol] + Phosphate [cytosol] + H+ [cytosol] + BET [cytosol]. Betaine-ABC transport (EC 3.A.1.12.-), encoded by (peg.4549 and peg.4550) or (peg.1100 and peg.1101 and peg.1102).
- H+ [extracellular] + BET [extracellular] ⇌ H+ [cytosol] + BET [cytosol]. betaine (glycine betaine) transport in/out via proton symport (EC 2.A.1.6.-), encoded by (peg.4429) or (peg.3224).
- Mg_Mg [extracellular] → Mg_Mg [cytosol]. magnesium transport in/out via permease (no H+) (EC 1.A.35.-.-), encoded by (peg.207) or (peg.4811).
- H2O [cytosol] + ATP [cytosol] + Gly-Cys [extracellular] → ADP [cytosol] + Phosphate [cytosol] + Gly-Cys [cytosol]. Gly-Cys ABC transporters (EC 3.A.1.5.-), encoded by (peg.1649 and peg.1650 and peg.1651 and peg.1652 and peg.1653 and peg.4574 and peg.4756 and peg.4757 and peg.4758 and peg.4759 and peg.4760) or (peg.2605 and peg.4373 and peg.4374) or (peg.3829 and peg.3830 and peg.3831 and peg.3834 and peg.688 and peg.689) or (peg.1928 and peg.1929 and peg.1930 and peg.1931 and peg.1932 and peg.1934) or (peg.3832 and peg.3833) or (peg.2016 and peg.2017 and peg.2018 and peg.3788 and peg.3790 and peg.3791 and peg.3792 and peg.3798 and peg.3799 and peg.4539 and peg.4540 and peg.6025) or (peg.3789) or (peg.2564) or (peg.3733) or (peg.1160) or (peg.1193).
- H2O [cytosol] + ATP [cytosol] + L-methionine R-oxide [extracellular] → ADP [cytosol] + Phosphate [cytosol] + H+ [cytosol] + L-methionine R-oxide [cytosol]. L-methionine R-oxide transport via ABC system, encoded by (peg.2790 and peg.2791 and peg.2792) or (peg.1603 and peg.1604 and peg.1605 and peg.1606) or (peg.3778 and peg.3779 and peg.3780).
- H2O [cytosol] + ATP [cytosol] + L-Leucine [extracellular] → ADP [cytosol] + Phosphate [cytosol] + H+ [cytosol] + L-Leucine [cytosol]. L-Leucine-ABC transport (EC 3.6.3.22), encoded by peg.4669 and peg.4670 and peg.4671 and peg.4672 and peg.4673.
- H+ [extracellular] + L-Leucine [extracellular] ⇌ H+ [cytosol] + L-Leucine [cytosol]. Branched chain amino acid:H+ symporter (Leucine), encoded by (peg.2286 and peg.4647) or (peg.3712) or (peg.5361) or (peg.4376) or (peg.4724).
- H+ [extracellular] + HYXN [extracellular] ⇌ H+ [cytosol] + HYXN [cytosol]. Hypoxanthine ion-coupled transport, encoded by peg.4327.
- H+ [extracellular] + ARSENOBETAINE [extracellular] ⇌ H+ [cytosol] + ARSENOBETAINE [cytosol]. arsenobetaine transport in via proton symport, encoded by (peg.4429) or (peg.3224).
- L-Serine [extracellular] + H+ [extracellular] ⇌ L-Serine [cytosol] + H+ [cytosol]. SERt2 (EC 2.A.42.-.-), encoded by (peg.335) or (peg.473).
- Succinate [extracellular] + H+ [extracellular] ⇌ Succinate [cytosol] + H+ [cytosol]. succinate transporter in/out via proton symport (EC 2.A.56.-.-), encoded by peg.2019.
- H+ [extracellular] + Inosine [extracellular] ⇌ H+ [cytosol] + Inosine [cytosol]. INSt2r, encoded by (peg.4631 and peg.5153) or (peg.3228) or (peg.4476) or (peg.45).
- H2O [cytosol] + ATP [cytosol] + K+ [extracellular] → ADP [cytosol] + Phosphate [cytosol] + H+ [cytosol] + K+ [cytosol]. Potassium ABC transporter (EC 3.6.3.10, 3.6.3.12, 7.2.2.d), encoded by peg.4315 and peg.4316 and peg.4317.
- H2O [cytosol] + ATP [cytosol] + Fe(III)dicitrate [extracellular] → ADP [cytosol] + Phosphate [cytosol] + H+ [cytosol] + Fe(III)dicitrate [cytosol]. Fe(III)dicitrate-ABC transport (EC 3.6.3.34, 7.2.2.r), encoded by (peg.547) or (peg.4526).
- H2O [cytosol] + ATP [cytosol] + methanesulfonate [extracellular] → ADP [cytosol] + Phosphate [cytosol] + H+ [cytosol] + methanesulfonate [cytosol]. methanesulfonate transport via ABC system, encoded by peg.1228 and peg.1229 and peg.1230.
- Phosphoenolpyruvate [cytosol] + CELB [extracellular] ⇌ Pyruvate [cytosol] + cellobiose 6-phoshate [cytosol]. cellobiose transport via PEP:Pyr PTS, encoded by (peg.4363 and peg.4364 and peg.4365) or (peg.3253 and peg.3254 and peg.3255 and peg.3261 and peg.3262 and peg.3263).
- D-Glucose [extracellular] + Phosphoenolpyruvate [cytosol] ⇌ Pyruvate [cytosol] + D-glucose-6-phosphate [cytosol]. Glucose-phosphotransferase (PTS) system, encoded by peg.2856.
- Phosphoenolpyruvate [cytosol] + D-Fructose [extracellular] ⇌ Pyruvate [cytosol] + D-fructose-1-phosphate [cytosol]. D-fructose transport via PEP:Pyr PTS, encoded by peg.2150 and peg.3510 and peg.3511.
- Phosphoenolpyruvate [cytosol] + N-Acetyl-D-glucosamine [extracellular] ⇌ Pyruvate [cytosol] + N-Acetyl-D-glucosamine 6-phosphate [cytosol]. N-Acetyl-D-glucosamine transport via PEP:Pyr PTS, encoded by (peg.2926 and peg.3510 and peg.3511) or (peg.3510 and peg.3511 and peg.3512).
- Phosphoenolpyruvate [cytosol] + Salicin [extracellular] ⇌ Pyruvate [cytosol] + Salicin-6P [cytosol]. salicin transport via PEP:Pyr PTS, encoded by peg.3510 and peg.3511 and peg.5835.
- Phosphoenolpyruvate [cytosol] + TRHL [extracellular] ⇌ Pyruvate [cytosol] + Trehalose 6-phosphate [cytosol]. trehalose transport via PEP:Pyr PTS (EC 2.7.1.69), encoded by peg.3510 and peg.3511 and peg.4789.
- Phosphoenolpyruvate [cytosol] + Sucrose [extracellular] ⇌ Pyruvate [cytosol] + 6-Phosphosucrose [cytosol]. sucrose transport via PEP:Pyr PTS, encoded by peg.3510 and peg.3511 and peg.4333.
- Phosphoenolpyruvate [cytosol] + Maltose [extracellular] ⇌ Pyruvate [cytosol] + maltose-6-phosphate [cytosol]. maltose transport via PEP:Pyr PTS, encoded by peg.2856 and peg.3510 and peg.3511.
- Phosphoenolpyruvate [cytosol] + Ursin [extracellular] ⇌ Pyruvate [cytosol] + Arbutin-6P [cytosol]. arbutin transport via PEP:Pyr PTS, encoded by peg.3510 and peg.3511 and peg.5835.
- H2O [cytosol] + ATP [cytosol] + Phosphate [extracellular] ⇌ ADP [cytosol] + 2 Phosphate [cytosol] + H+ [cytosol]. Orthophosphate-ABC transport (EC 3.6.3.27, 3.A.1.7.-, 7.3.2.1), encoded by (peg.3917 and peg.4750 and peg.4751 and peg.4752) or (peg.3914 and peg.3915 and peg.3916 and peg.3917).
- H2O [cytosol] + ATP [cytosol] + Fe2+ [extracellular] → ADP [cytosol] + Phosphate [cytosol] + H+ [cytosol] + Fe2+ [cytosol]. iron (II) transport via ABC system, encoded by (peg.4747 and peg.4748) or (peg.1457).
- 0.5 O2 [cytosol] + 2 H+ [cytosol] + Menaquinol 8 [cytosol] → H2O [cytosol] + 2 H+ [extracellular] + Menaquinone 8 [cytosol]. cytochrome oxidase bd (menaquinol-8: 2 protons), encoded by (peg.2318 and peg.4680 and peg.4681) or (peg.1435 and peg.1436) or (peg.3240 and peg.3241).
- 2 H+ [cytosol] + Nitrate [cytosol] + Menaquinol 8 [cytosol] ⇌ H2O [cytosol] + 2 H+ [extracellular] + Nitrite [cytosol] + Menaquinone 8 [cytosol]. Nitrate reductase (Menaquinol-8), encoded by (peg.3614) or (peg.3628 and peg.3629 and peg.3630 and peg.3631).
- 2 H+ [cytosol] + Nitrate [cytosol] + Ubiquinol-8 [cytosol] ⇌ H2O [cytosol] + 2 H+ [extracellular] + Nitrite [cytosol] + Ubiquinone-8 [cytosol]. Nitrate reductase (Ubiquinol-8) (EC 1.7.99.4), encoded by peg.3628 and peg.3629 and peg.3630 and peg.3631.
- H+ [extracellular] + Nitrite [extracellular] ⇌ H+ [cytosol] + Nitrite [cytosol]. nitrite transport in via proton symport, encoded by (peg.4109) or (peg.3621).
- H2O [cytosol] + ATP [cytosol] + Gly-Tyr [extracellular] → ADP [cytosol] + Phosphate [cytosol] + Gly-Tyr [cytosol]. Gly-Try ABC transporters (EC 3.A.1.5.-), encoded by (peg.1649 and peg.1650 and peg.1651 and peg.1652 and peg.1653 and peg.4574 and peg.4756 and peg.4757 and peg.4758 and peg.4759 and peg.4760) or (peg.2605 and peg.4373 and peg.4374) or (peg.3829 and peg.3830 and peg.3831 and peg.3834 and peg.688 and peg.689) or (peg.1928 and peg.1929 and peg.1930 and peg.1931 and peg.1932 and peg.1934) or (peg.3832 and peg.3833) or (peg.2016 and peg.2017 and peg.2018 and peg.3788 and peg.3790 and peg.3791 and peg.3792 and peg.3798 and peg.3799 and peg.4539 and peg.4540 and peg.6025) or (peg.3789) or (peg.2564) or (peg.3733) or (peg.1160) or (peg.1193).
- NADH [cytosol] + 4.5 H+ [cytosol] + Ubiquinone-8 [cytosol] ⇌ NAD [cytosol] + 3.5 H+ [extracellular] + Ubiquinol-8 [cytosol]. NADH dehydrogenase (ubiquinone-8 & 3.5 protons) (EC 1.6.5.3), encoded by peg.3160 and peg.3161 and peg.3162 and peg.3163 and peg.3164 and peg.3165 and peg.3166 and peg.3167 and peg.3168 and peg.3169 and peg.3170.
- H+ [extracellular] + Cytidine [extracellular] ⇌ H+ [cytosol] + Cytidine [cytosol]. Cytidine ion-coupled transport, encoded by (peg.4631 and peg.5153) or (peg.3228) or (peg.4476) or (peg.45).
- H+ [extracellular] + Fumarate [extracellular] ⇌ H+ [cytosol] + Fumarate [cytosol]. fumarate transport in/out via proton symport (EC 2.A.56.-.-), encoded by peg.2019.
- H+ [extracellular] + Deoxyguanosine [extracellular] ⇌ H+ [cytosol] + Deoxyguanosine [cytosol]. deoxyguanosine transport in via proton symport, encoded by (peg.4631 and peg.5153) or (peg.3228) or (peg.4476) or (peg.45).
- H2O [cytosol] + ATP [cytosol] + Isethionate [extracellular] → ADP [cytosol] + Phosphate [cytosol] + H+ [cytosol] + Isethionate [cytosol]. Isethionate transport via ABC system, encoded by peg.1228 and peg.1229 and peg.1230.
- 2-Oxoglutarate [extracellular] + H+ [extracellular] ⇌ 2-Oxoglutarate [cytosol] + H+ [cytosol]. 2-oxoglutarate transport in via proton symport (EC 2.A.1.6.-), encoded by peg.824.
- H2O [cytosol] + ATP [cytosol] + BIOT [extracellular] → ADP [cytosol] + Phosphate [cytosol] + H+ [cytosol] + BIOT [cytosol]. Biotin ABC transporter, encoded by (peg.1537) or (peg.2067).
- H2O [cytosol] + ATP [cytosol] + gly-glu-L [extracellular] → ADP [cytosol] + Phosphate [cytosol] + H+ [cytosol] + gly-glu-L [cytosol]. Dipeptide transport via ABC system (gly-glu), encoded by (peg.1649 and peg.1650 and peg.1651 and peg.1652 and peg.1653 and peg.4574 and peg.4756 and peg.4757 and peg.4758 and peg.4759 and peg.4760) or (peg.2605 and peg.4373 and peg.4374) or (peg.3829 and peg.3830 and peg.3831 and peg.3834 and peg.688 and peg.689) or (peg.1928 and peg.1929 and peg.1930 and peg.1931 and peg.1932 and peg.1934) or (peg.3832 and peg.3833) or (peg.2016 and peg.2017 and peg.2018 and peg.3788 and peg.3790 and peg.3791 and peg.3792 and peg.3798 and peg.3799 and peg.4539 and peg.4540 and peg.6025) or (peg.3789) or (peg.2564) or (peg.3733) or (peg.1160) or (peg.1193).
- H2O [cytosol] + ATP [cytosol] + Spermidine [extracellular] → ADP [cytosol] + Phosphate [cytosol] + H+ [cytosol] + Spermidine [cytosol]. Spermidine-ABC transport (EC 3.6.3.31), encoded by peg.4087 and peg.4088 and peg.4089 and peg.4090.
- Mn2+ [extracellular] + H+ [extracellular] → Mn2+ [cytosol] + H+ [cytosol]. manganese transport in via proton symport (EC 2.A.55.-.-), encoded by peg.2551.
- Formate [extracellular] + H+ [extracellular] ⇌ Formate [cytosol] + H+ [cytosol]. formate transport in via proton symport, encoded by (peg.2161) or (peg.1999).
- H+ [extracellular] + Butyrate [extracellular] ⇌ H+ [cytosol] + Butyrate [cytosol]. butanoate transport in via proton symport, encoded by peg.382.
- H2O [cytosol] + ATP [cytosol] + Mn2+ [extracellular] → ADP [cytosol] + Phosphate [cytosol] + Mn2+ [cytosol] + H+ [cytosol]. Manganese-ABC transport (EC 3.6.3.35, 3.A.1.15.-, 7.2.2.c), encoded by peg.240 and peg.241 and peg.242.
- H2O [cytosol] + ATP [cytosol] + Sulfoacetate [extracellular] → ADP [cytosol] + Phosphate [cytosol] + H+ [cytosol] + Sulfoacetate [cytosol]. sulfoacetate transport via ABC system, encoded by peg.1228 and peg.1229 and peg.1230.
- H+ [extracellular] + Uridine [extracellular] ⇌ H+ [cytosol] + Uridine [cytosol]. Uridine ion-coupled transport, encoded by (peg.4631 and peg.5153) or (peg.3228) or (peg.4476) or (peg.45).
- H+ [extracellular] + K+ [cytosol] ⇌ H+ [cytosol] + K+ [extracellular]. potassium transport out via proton antiport (EC 2.A.37.-.-), encoded by (peg.4120) or (peg.4111) or (peg.3437).
- PPi [cytosol] + H+ [cytosol] → PPi [extracellular] + H+ [extracellular]. phosphate ABC transporter permease protein, encoded by peg.5372.
- H2O [cytosol] + ATP [cytosol] + Cys-Gly [extracellular] → ADP [cytosol] + Phosphate [cytosol] + H+ [cytosol] + Cys-Gly [cytosol]. Dipeptide transport via ABC system (cgly) (EC 3.6.3.23, 3.A.1.5.-), encoded by (peg.1649 and peg.1650 and peg.1651 and peg.1652 and peg.1653 and peg.4574 and peg.4756 and peg.4757 and peg.4758 and peg.4759 and peg.4760) or (peg.2605 and peg.4373 and peg.4374) or (peg.3829 and peg.3830 and peg.3831 and peg.3834 and peg.688 and peg.689) or (peg.1928 and peg.1929 and peg.1930 and peg.1931 and peg.1932 and peg.1934) or (peg.3832 and peg.3833) or (peg.2016 and peg.2017 and peg.2018 and peg.3788 and peg.3790 and peg.3791 and peg.3792 and peg.3798 and peg.3799 and peg.4539 and peg.4540 and peg.6025) or (peg.3789) or (peg.2564) or (peg.3733) or (peg.1160) or (peg.1193).
- 0.5 O2 [cytosol] + 4 H+ [cytosol] + mql7 [cytosol] → H2O [cytosol] + 4 H+ [extracellular] + Menaquinone 7 [cytosol]. menauinol oxidase (7:2 protons), encoded by peg.4734 and peg.4735 and peg.4736 and peg.4737.
- H+ [cytosol] + 2 Cytochrome c3+ [cytosol] + mql7 [cytosol] ⇌ 3 H+ [extracellular] + 2 Cytochrome c2+ [cytosol] + Menaquinone 7 [cytosol]. cytochrome-c reductase (menaquinol 7: 3 protons) (EC 1.10.2.2), encoded by peg.4255 and peg.4256 and peg.4257.
- 0.5 O2 [cytosol] + 6 H+ [cytosol] + 2 Cytochrome c2+ [cytosol] ⇌ H2O [cytosol] + 4 H+ [extracellular] + 2 Cytochrome c3+ [cytosol]. cytochrome-c oxidase (H+/e- = 2) (EC 1.9.3.1), encoded by peg.3399 and peg.3400 and peg.3401 and peg.3402.
- H2O [cytosol] + ATP [cytosol] + crotonobetaine [extracellular] → ADP [cytosol] + Phosphate [cytosol] + H+ [cytosol] + crotonobetaine [cytosol]. Crotono-betaine ABC transport, encoded by (peg.4549 and peg.4550) or (peg.1100 and peg.1101 and peg.1102).
- H+ [extracellular] + Thymidine [extracellular] ⇌ H+ [cytosol] + Thymidine [cytosol]. Thymidine ion-coupled transport, encoded by (peg.4631 and peg.5153) or (peg.3228) or (peg.4476) or (peg.45).
- K+ [extracellular] ⇌ K+ [cytosol]. Potassium uptake (EC 1.A.1.-.-), encoded by (peg.2981) or (peg.4534).
- H2O [cytosol] + ATP [cytosol] + ethanesulfonate [extracellular] → ADP [cytosol] + Phosphate [cytosol] + H+ [cytosol] + ethanesulfonate [cytosol]. ethanesulfonate transport via ABC system, encoded by peg.1228 and peg.1229 and peg.1230.
- H2O [cytosol] + ATP [cytosol] + ala-L-glu-L [extracellular] → ADP [cytosol] + Phosphate [cytosol] + H+ [cytosol] + ala-L-glu-L [cytosol]. Dipeptide transport via ABC system (ala-glu) (EC 3.A.1.5.-), encoded by (peg.1649 and peg.1650 and peg.1651 and peg.1652 and peg.1653 and peg.4574 and peg.4756 and peg.4757 and peg.4758 and peg.4759 and peg.4760) or (peg.2605 and peg.4373 and peg.4374) or (peg.3829 and peg.3830 and peg.3831 and peg.3834 and peg.688 and peg.689) or (peg.1928 and peg.1929 and peg.1930 and peg.1931 and peg.1932 and peg.1934) or (peg.3832 and peg.3833) or (peg.2016 and peg.2017 and peg.2018 and peg.3788 and peg.3790 and peg.3791 and peg.3792 and peg.3798 and peg.3799 and peg.4539 and peg.4540 and peg.6025) or (peg.3789) or (peg.2564) or (peg.3733) or (peg.1160) or (peg.1193).
- H2O [cytosol] + ATP [cytosol] + Gly-Gln [extracellular] → ADP [cytosol] + Phosphate [cytosol] + H+ [cytosol] + Gly-Gln [cytosol]. Dipeptide transport via ABC system (gly-gln) (EC 3.6.3.23, 3.A.1.5.-), encoded by (peg.1649 and peg.1650 and peg.1651 and peg.1652 and peg.1653 and peg.4574 and peg.4756 and peg.4757 and peg.4758 and peg.4759 and peg.4760) or (peg.2605 and peg.4373 and peg.4374) or (peg.3829 and peg.3830 and peg.3831 and peg.3834 and peg.688 and peg.689) or (peg.1928 and peg.1929 and peg.1930 and peg.1931 and peg.1932 and peg.1934) or (peg.3832 and peg.3833) or (peg.2016 and peg.2017 and peg.2018 and peg.3788 and peg.3790 and peg.3791 and peg.3792 and peg.3798 and peg.3799 and peg.4539 and peg.4540 and peg.6025) or (peg.3789) or (peg.2564) or (peg.3733) or (peg.1160) or (peg.1193).